AGORA 1.03 Bacteroides fragilis 3_1_12: genome-scale metabolic model of Bacteroides fragilis 3_1_12
AGORA reconstructs the metabolism of human gut microbes semi-automatically (Magnusdottir et al. 2017, PMID 27893703).

The model has 1240 reactions, 1087 metabolites and 783 genes. Metabolites by compartment: cytosol 950, extracellular space 137.

Subsystems (reactions, genes):
- Exchange/demand reaction: 151, 109
- Fatty acid synthesis: 117, 19
- Transport, extracellular: 117, 52
- Glycerophospholipid metabolism: 96, 14
- Nucleotide interconversion: 67, 34
- Cell wall biosynthesis: 40, 26
- Vitamin B12 metabolism: 30, 16
- Lipopolysaccharide biosynthesis: 30, 15
- Folate metabolism: 29, 20
- Glycolysis/gluconeogenesis: 25, 28
- Valine, leucine, and isoleucine metabolism: 24, 13
- Starch and sucrose metabolism: 23, 20
- Arginine and proline metabolism: 22, 20
- Citric acid cycle: 19, 19
- Aminosugar metabolism: 18, 40
- Peptide metabolism: 18, 5
- Glycine, serine, alanine, and threonine metabolism: 18, 24
- Biotin metabolism: 17, 10
- Pentose phosphate pathway: 17, 16
- NAD metabolism: 16, 14
- Methionine and cysteine metabolism: 15, 20
- Pyrimidine synthesis: 15, 18
- O-Glycan degradation: 15, 0
- Vitamin B6 metabolism: 14, 8
- Histidine metabolism: 14, 13
- Pyruvate metabolism: 13, 15
- Vitamin B2 metabolism: 13, 13
- Phenylalanine metabolism: 13, 10
- Purine synthesis: 12, 12
- Purine catabolism: 11, 9
- Plant polysaccharide degradation: 11, 8
- Reactions with no subsystem: 11, 24
- Fructose and mannose metabolism: 11, 12
- CoA synthesis: 10, 8
- Alanine and aspartate metabolism: 10, 19
- Tryptophan metabolism: 10, 8
- Terpenoid backbone biosynthesis: 10, 8
- Glutamate metabolism: 10, 11
- Pentose and glucuronate interconversions: 9, 15
- Thiamine metabolism: 9, 12
- Ubiquinone and other terpenoid-quinone biosynthesis: 9, 8
- Pyrimidine catabolism: 9, 8
- Lysine metabolism: 8, 6
- Heme synthesis: 7, 1
- Glyoxylate and dicarboxylate metabolism: 6, 3
- Tyrosine metabolism: 6, 2
- Galactose metabolism: 5, 30
- Propanoate metabolism: 5, 7
- Urea cycle: 4, 3
- Nucleotide salvage pathway: 4, 3
- Sulfur metabolism: 4, 3
- Unassigned: 4, 7
- Fatty acid oxidation: 3, 11
- Butanoate metabolism: 3, 5
- Glutathione metabolism: 3, 6
- Inositol phosphate metabolism: 3, 1
- Others: 3, 2
- ROS detoxification: 3, 6
- Miscellaneous: 2, 1
- Nitrogen metabolism: 2, 4
- Cholesterol metabolism: 2, 2
- Nucleotide sugar metabolism: 2, 8
- tRNA Charging: 2, 1
- Aminobenzoate degradation: 1, 2
- Tropane, piperidine and pyridine alkaloid biosynthesis: 1, 0
- Phosphonate and phosphinate metabolism: 1, 1
- Methane metabolism: 1, 0
- beta-Alanine metabolism: 1, 1
- Benzoate degradation: 1, 1
- Tetrahydrobiopterin metabolism: 1, 1
- Biosynthesis of siderophore group nonribosomal peptides: 1, 1
- Squalene and cholesterol synthesis: 1, 1
- Aminophosphonate metabolism: 1, 1
- Lipoate metabolism: 1, 1

Biomass reaction biomass536: 0.0078094 acyl carrier protein + 0.029088 Peptidoglycan polymer (n subunits) + 0.50006 L-alanine + 0.0078094 S-Adenosyl-L-methionine + 0.28827 L-argininium(1+) + 0.23468 L-asparagine + 0.23468 L-aspartate(1-) + 40.1701 ATP + 0.0078094 calcium(2+) + 0.0078094 Chloride + 0.0078094 Coenzyme A + 0.0078094 Co2+ + 0.029088 core oligosaccharide lipid A + 0.12988 CTP + 0.0078094 Cu2+ + 0.08898 L-cysteine + 0.011747 dATP + 0.011747 dCTP + 0.011747 dGTP + DNA replication + 0.011747 dTTP + 0.0078094 Flavin adenine dinucleotide oxidized + 0.0078094 Fe2+ + 0.0078094 Fe3+ + 0.25601 L-glutamine + 0.25601 L-glutamate(1-) + 0.5958 Glycine + 0.2091 GTP + 34.7965 Water + 0.092623 L-histidine + 0.28255 L-isoleucine + 0.0078094 potassium + 0.43866 L-leucine + 0.33355 L-lysinium(1+) + 0.14934 L-methionine + 0.0078094 magnesium + 0.0078094 Mn2+ + 0.0078094 Nicotinamide adenine dinucleotide + 0.0078094 Nicotinamide adenine dinucleotide phosphate + 0.18056 L-phenylalanine + 0.21543 L-proline + Protein biosynthesis + 0.0078094 Pyridoxal 5-phosphate + 0.0078094 Riboflavin + RNA transcription + 0.2097 L-serine + 0.0078094 sulfate + 0.24665 L-threonine + 0.055157 L-tryptophan + 0.13425 L-tyrosine + 0.029088 Undecaprenyl diphosphate + 0.14027 UTP + 0.4116 L-valine + 0.0078094 Zinc => 0.029088 Peptidoglycan polymer (n-1 subunits) + 40 ADP + 0.0078094 apoprotein + Produced biomass + 40 proton + 39.9922 hydrogenphosphate + 0.6024 Diphosphate